pairedModel_3B05_Kbase.sbml_5D01_Kbase (ashi198/FBA_analysis): Reactions with no subsystem (part 1 of 9)
Organism: an organism or community that the file does not name
2165 reactions.

reaction | equation | compartment | EC | gene rule | PMID
succinate dehyrdogenase | FADH2 + Ubiquinone 8 => H plus + FAD + Ubiquinol 8 | cytosol_0 | - | - | -
S Malate acceptor oxidoreductase | H plus + FAD + L Malate <=> Oxaloacetate + FADH2 | cytosol_0 | - | - | -
ATP oxaloacetate carboxy lyase transphosphorylatingphosphoenolpyruvate forming | ATP + Oxaloacetate => ADP + CO2 + Phosphoenolpyruvate | cytosol_0 | - | - | -
ATP pyruvate 2 O phosphotransferase | H plus + ADP + Phosphoenolpyruvate => ATP + Pyruvate | cytosol_0 | - | - | -
Pyruvate carbon dioxide ligase ADP forming | ATP + Pyruvate + H2CO3 <=> H plus + ADP + Phosphate + Oxaloacetate | cytosol_0 | - | - | -
phosphate oxaloacetate carboxy lyase adding phosphatephosphoenolpyruvate forming | H plus + Phosphate + Oxaloacetate <=> H2O + CO2 + Phosphoenolpyruvate | cytosol_0 | - | - | -
2 phospho D glycerate hydro lyase phosphoenolpyruvate forming | 2 Phospho D glycerate <=> H2O + Phosphoenolpyruvate | cytosol_0 | - | - | -
phosphoenolpyruvate D arabinose 5 phosphate C 1 carboxyvinyltransferase phosphate hydrolysing 2 carboxy 2 oxoethyl forming | H2O + Phosphoenolpyruvate + D Arabinose5 phosphate => Phosphate + 3 Deoxy D manno octulosonate8 phosphate | cytosol_0 | - | - | -
3 Deoxy D manno octulosonate 8 phosphate 8 phosphohydrolase | H2O + 3 Deoxy D manno octulosonate8 phosphate => Phosphate + KDO | cytosol_0 | - | - | -
CTP 3 deoxy D manno octulosonate cytidylyltransferase | CTP + KDO => PPi + H plus + CMP KDO | cytosol_0 | - | - | -
oxalosuccinate carboxy lyase 2 oxoglutarate forming | H plus + Oxalosuccinate => CO2 + 2 Oxoglutarate | cytosol_0 | - | - | -
R00621 | H plus + TPP + 2 Oxoglutarate => CO2 + 3 Carboxy 1 hydroxypropyl ThPP | cytosol_0 | - | - | -
R03316 | Lipoamide + 3 Carboxy 1 hydroxypropyl ThPP <=> TPP + S Succinyldihydrolipoamide | cytosol_0 | - | - | -
pyruvate thiamin diphosphate acetaldehydetransferase decarboxylating | H plus + Pyruvate + TPP => CO2 + 2 Hydroxyethyl ThPP | cytosol_0 | - | - | -
R03270 | Lipoamide + 2 Hydroxyethyl ThPP => TPP + S Acetyldihydrolipoamide | cytosol_0 | - | - | -
S 2 Aceto 2 hydroxybutanoate pyruvate lyase carboxylating | 2 Hydroxyethyl ThPP + 2 Oxobutyrate <=> TPP + 2 Aceto 2 hydroxybutanoate | cytosol_0 | - | - | -
GramNegativeBiomass auto biomass | 40.1102 ATP + 0.50987 Glycine + 0.00280616 GSH + 0.179456 L Serine + 0.00280616 CoA + 0.00280616 UDP N acetylglucosamine + 35.5403 H2O + 0.219088 L Glutamate + 0.0761465 L Cysteine + 0.00280616 NAD + 0.00280616 FAD + 0.0145795 dCTP + 0.00280616 TPP + 0.285438 L Lysine + 0.00280616 ACP + DNA replication + 0.00280616 Ubiquinone 8 + 0.200831 L Aspartate + 0.135407 GTP + 0.00280616 Sulfate + 0.00280616 NADP + 0.0841036 CTP + 0.00280616 10 Formyltetrahydrofolate + 0.00280616 Putrescine + 0.00280616 5 Methyltetrahydrofolate + 0.00280616 S Adenosyl L methionine + 0.154519 L Phenylalanine + 0.184355 L Proline + 0.00280616 Pyridoxal phosphate + 0.219088 L Glutamine + 0.200831 L Asparagine + 0.0311453 phosphatidylethanolamine dioctadecanoyl + 0.427934 L Alanine + 0.00280616 Menaquinone 8 + 0.0311453 Phosphatidylglycerol dioctadecanoyl + 0.00280616 2 Demethylmenaquinone 8 + 0.00280616 Ca2 plus + 0.00280616 Cu2 plus + 0.00280616 Tetrahydrofolate + 0.246697 L Arginine + 0.0908319 UTP + 0.375389 L Leucine + 0.0174633 TTP + 0.0145795 dGTP + 0.00280616 K plus + 0.120677 L Tyrosine + 0.127801 L Methionine + 0.00280616 Heme + 0.00280616 Riboflavin + 0.00280616 FMN + 0.241799 L Isoleucine + 0.00280616 Zn2 plus + 0.0174633 dATP + 0.211073 L Threonine + 0.0792636 L Histidine + RNA transcription + 0.00280616 Spermidine + 0.352233 L Valine + 0.00280616 BIOT + Protein biosynthesis + 0.0472019 L Tryptophan + 0.00280616 Mg + 0.00280616 Co2 plus + 0.00280616 Calomide + 0.00280616 fe3 + 0.00280616 Cl + 0.00280616 Fe2 plus + 0.00280616 Siroheme + 0.0250106 Bactoprenyl diphosphate + 0.0250106 Peptidoglycan polymer n subunits + 0.0250106 core oligosaccharide lipid A + 0.00280616 Mn2 plus + 0.0311453 Stearoylcardiolipin B subtilis => 0.484604 PPi + 40 H plus + 40 ADP + 39.9972 Phosphate + 0.00280616 apo ACP + 0.00280616 Cobinamide + 0.00280616 Dimethylbenzimidazole + 0.0250106 Peptidoglycan polymer n 1 subunits + Biomass | cytosol_0 | - | - | -
dihydrolipoylprotein NAD plus oxidoreductase | NAD + Dihydrolipolprotein <=> H plus + NADH + Lipoylprotein | cytosol_0 | - | - | -
NIRBD RXNc | 5 H plus + 3 NADH + Nitrite => 2 H2O + 3 NAD + NH3 | cytosol_0 | - | - | -
glycerol NAD plus 2 oxidoreductase | NAD + Glycerol <=> H plus + NADH + Glycerone | cytosol_0 | - | - | -
NADH dehydrogenase menaquinone 8 0 protons | H plus + NADH + Menaquinone 8 => NAD + Menaquinol 8 | cytosol_0 | - | - | -
fumarate reductase | Fumarate + Menaquinol 8 <=> Succinate + Menaquinone 8 | cytosol_0 | - | - | -
Succinate CoA ligase ADP forming | ATP + CoA + Succinate <=> ADP + Phosphate + Succinyl CoA | cytosol_0 | - | - | -
succinyl CoA enzyme N6 dihydrolipoyllysine S succinyltransferase | Succinyl CoA + Dihydrolipoamide <=> CoA + S Succinyldihydrolipoamide | cytosol_0 | - | - | -
Succinyl CoA 3 oxoadipate CoA transferase | 5 H plus + Succinyl CoA + 3 Oxoadipate <=> Succinate + 3 Oxoadipyl CoA | cytosol_0 | - | - | -
fumarate reductase complex ie FRD involved in anaerobic respiration repressed in aerobic respiration | Ubiquinone 8 + Succinate => Fumarate + Ubiquinol 8 | cytosol_0 | - | - | -
S malate hydro lyase fumarate forming | L Malate <=> Fumarate + H2O | cytosol_0 | - | - | -
N6 1 2 dicarboxyethylAMP AMP lyase fumarate forming | Adenylosuccinate <=> Fumarate + AMP | cytosol_0 | - | - | -
2 Nomega L argininosuccinate arginine lyase fumarate forming | L Argininosuccinate <=> Fumarate + L Arginine | cytosol_0 | - | - | -
L arginine carboxy lyase agmatine forming | H plus + L Arginine => CO2 + Agmatine | cytosol_0 | - | - | -
Agmatine amidinohydrolase | H2O + Agmatine => Putrescine + Urea | cytosol_0 | - | - | -
Allantoate amidinohydrolase | H2O + Allantoate <=> Urea + Ureidoglycolate | cytosol_0 | - | - | -
4 Guanidinobutanoate amidinohydrolase | H2O + 4 Guanidinobutanoate <=> Urea + GABA | cytosol_0 | - | - | -
Urea amidohydrolase | 2 H plus + H2O + Urea => CO2 + 2 NH3 | cytosol_0 | - | - | -
S ureidoglycolate urea lyase glyoxylate forming | Ureidoglycolate <=> Urea + Glyoxalate | cytosol_0 | - | - | -
acetyl CoA glyoxylate C acetyltransferase thioester hydrolysing carboxymethyl forming | Acetyl CoA + H2O + Glyoxalate => H plus + CoA + L Malate | cytosol_0 | - | - | -
D glyceraldehyde 3 phosphate NAD plus oxidoreductase phosphorylating | Phosphate + NAD + Glyceraldehyde3 phosphate <=> H plus + NADH + 1 3 Bisphospho D glycerate | cytosol_0 | - | - | -
acetaldehyde NAD plus oxidoreductase CoA acetylating | CoA + NAD + Acetaldehyde <=> H plus + Acetyl CoA + NADH | cytosol_0 | - | - | -
Acetyl CoA acetyl CoA C acetyltransferase | 2 Acetyl CoA => CoA + Acetoacetyl CoA | cytosol_0 | - | - | -
S 3 Hydroxybutanoyl CoA NAD plus oxidoreductase | NAD + S 3 Hydroxybutyryl CoA <=> H plus + NADH + Acetoacetyl CoA | cytosol_0 | - | - | -
S Lactate NAD plus oxidoreductase | NAD + L Lactate <=> H plus + Pyruvate + NADH | cytosol_0 | - | - | -
ATP pyruvate water phosphotransferase | ATP + H2O + Pyruvate => 3 H plus + Phosphate + AMP + Phosphoenolpyruvate | cytosol_0 | - | - | -
dGTP pyruvate 2 O phosphotransferase | Pyruvate + dGTP <=> H plus + Phosphoenolpyruvate + dGDP | cytosol_0 | - | - | -
Phosphoenolpyruvate UDP N acetyl D glucosamine 1 carboxyvinyl transferase | UDP N acetylglucosamine + Phosphoenolpyruvate => Phosphate + UDP N acetylglucosamine enolpyruvate | cytosol_0 | - | - | -
UDP N acetylmuramate NADP plus oxidoreductase | NADP + UDP MurNAc <=> H plus + NADPH + UDP N acetylglucosamine enolpyruvate | cytosol_0 | - | - | -
ATP riboflavin 5 phosphotransferase | ATP + Riboflavin <=> H plus + ADP + FMN | cytosol_0 | - | - | -
ATP FMN adenylyltransferase | ATP + FMN => PPi + FAD | cytosol_0 | - | - | -
FMNH2 NADP plus oxidoreductase | 2 H plus + NADPH + FMN => NADP + FMNH2 | cytosol_0 | - | - | -
rxn46694 | FMNH2 + DMAP <=> Phosphate + 3 3 4 5 tetramethyl 7 2S 3S 4R 2 3 4 trihydroxy 5 phosphonatooxypentyl 2 3 dihydro 1H 7H naphtho1 8 fgpteridine 9 118H 10H dione | cytosol_0 | - | - | -
carbonate hydro lyase carbon dioxide forming | H plus + H2CO3 <=> H2O + CO2 | cytosol_0 | - | - | -
Lactate NAD plus oxidoreductase | NAD + D Lactate <=> H plus + Pyruvate + NADH | cytosol_0 | - | - | -
L Alanine 2 oxoglutarate aminotransferase | 2 Oxoglutarate + L Alanine <=> Pyruvate + L Glutamate | cytosol_0 | - | - | -
UTP pyruvate 2 O phosphotransferase | Pyruvate + UTP => H plus + UDP + Phosphoenolpyruvate | cytosol_0 | - | - | -
Phosphoenolpyruvate 3 phosphoshikimate 5 O 1 carboxyvinyl transferase | Phosphoenolpyruvate + 3 phosphoshikimate <=> Phosphate + 5 O 1 Carboxyvinyl 3 phosphoshikimate | cytosol_0 | - | - | -
5 O 1 Carboxyvinyl 3 phosphoshikimate phosphate lyase chorismate forming | 5 O 1 Carboxyvinyl 3 phosphoshikimate => Phosphate + Chorismate | cytosol_0 | - | - | -
Chorismate pyruvate lyase amino accepting | L Glutamine + Chorismate => H plus + Pyruvate + L Glutamate + Anthranilate | cytosol_0 | - | - | -
L Alanine glyoxylate aminotransferase | L Alanine + Glyoxalate <=> Glycine + Pyruvate | cytosol_0 | - | - | -
L Aspartate 4 semialdehyde hydro lyase adding pyruvate and cyclizing | Pyruvate + L Aspartate4 semialdehyde => H plus + 2 H2O + Dihydrodipicolinate | cytosol_0 | - | - | -
Butanoyl CoA acceptor 2 3 oxidoreductase | H plus + NADH + Crotonyl CoA => NAD + Butyryl CoA | cytosol_0 | - | - | -
butanoyl CoA acetyl CoA C butanoyltransferase | Acetyl CoA + Butyryl CoA <=> CoA + 3 Oxohexanoyl CoA | cytosol_0 | - | - | -
S hydroxyhexanoyl CoA NAD plus oxidoreductase | NAD + S Hydroxyhexanoyl CoA <=> H plus + NADH + 3 Oxohexanoyl CoA | cytosol_0 | - | - | -
sn Glycerol 3 phosphate acceptor 2 oxidoreductase | H plus + FAD + Glycerol 3 phosphate <=> FADH2 + Glycerone phosphate | cytosol_0 | - | - | -
D glyceraldehyde 3 phosphate aldose ketose isomerase | Glyceraldehyde3 phosphate <=> Glycerone phosphate | cytosol_0 | - | - | -
Sedoheptulose 1 7 bisphosphate D glyceraldehyde 3 phosphate lyase | Sedoheptulose 1 7 bisphosphate <=> Glycerone phosphate + D Erythrose4 phosphate | cytosol_0 | - | - | -
D fructose 1 6 bisphosphate D glyceraldehyde 3 phosphate lyase glycerone phosphate forming | D fructose 1 6 bisphosphate <=> Glycerone phosphate + Glyceraldehyde3 phosphate | cytosol_0 | - | - | -
D Fructose 1 phosphate D glyceraldehyde 3 phosphate lyase | D fructose 1 phosphate <=> Glycerone phosphate + D Glyceraldehyde | cytosol_0 | - | - | -
glycerone phosphate iminosuccinate alkyltransferase cyclizing | Glycerone phosphate + Iminoaspartate => Phosphate + 2 H2O + Quinolinate | cytosol_0 | - | - | -
Nicotinate nucleotide pyrophosphate phosphoribosyltransferase carboxylating | H plus + PRPP + Quinolinate => PPi + CO2 + Nicotinate ribonucleotide | cytosol_0 | - | - | -
Nicotinate D ribonucleotide phosphohydrolase | H2O + Nicotinate ribonucleotide => Phosphate + Nicotinate D ribonucleoside | cytosol_0 | - | - | -
Nicotinamide D ribonucleotide amidohydrolase | H2O + Nicotinamide ribonucleotide <=> NH3 + Nicotinate ribonucleotide | cytosol_0 | - | - | -
ATP nicotinamide nucleotide adenylyltransferase | ATP + Nicotinate ribonucleotide <=> PPi + Deamido NAD | cytosol_0 | - | - | -
deamido NAD plus ammonia ligase AMP forming | ATP + NH3 + Deamido NAD => PPi + 2 H plus + AMP + NAD | cytosol_0 | - | - | -
ethanol NAD plus oxidoreductase | NAD + Ethanol <=> H plus + NADH + Acetaldehyde | cytosol_0 | - | - | -
dihydronicotinamide adenine dinucleotide coenzyme Q reductase | H plus + NADH + Ubiquinone 8 => NAD + Ubiquinol 8 | cytosol_0 | - | - | -
ATP D ribose 5 phosphate diphosphotransferase | ATP + ribose 5 phosphate <=> H plus + PRPP + AMP | cytosol_0 | - | - | -
Isocitrate NADP plus oxidoreductase | NADP + Isocitrate <=> H plus + Oxalosuccinate + NADPH | cytosol_0 | - | - | -
Nitrite reductase NADPH | 5 H plus + 3 NADPH + Nitrite => 2 H2O + 3 NADP + NH3 | cytosol_0 | - | - | -
D glyceraldehyde 3 phosphate NADP plus oxidoreductase phosphorylating | H plus + NADPH + 1 3 Bisphospho D glycerate => Phosphate + NADP + Glyceraldehyde3 phosphate | cytosol_0 | - | - | -
sedoheptulose 7 phosphate D glyceraldehyde 3 phosphate glyceronetransferase | Glyceraldehyde3 phosphate + Sedoheptulose7 phosphate <=> D Erythrose4 phosphate + D fructose 6 phosphate | cytosol_0 | - | - | -
beta D Glucose 6 phosphate ketol isomerase | beta D Glucose 6 phosphate <=> D fructose 6 phosphate | cytosol_0 | - | - | -
D Fructose 6 phosphate D glyceraldehyde 3 phosphate glycolaldehyde transferase | Glyceraldehyde3 phosphate + D fructose 6 phosphate <=> D Xylulose5 phosphate + D Erythrose4 phosphate | cytosol_0 | - | - | -
D Ribulose 5 phosphate 3 epimerase | D Ribulose5 phosphate <=> D Xylulose5 phosphate | cytosol_0 | - | - | -
Sedoheptulose 7 phosphate D glyceraldehyde 3 phosphate glycolaldehyde transferase | Glyceraldehyde3 phosphate + Sedoheptulose7 phosphate <=> D Xylulose5 phosphate + ribose 5 phosphate | cytosol_0 | - | - | -
D ribose 5 phosphate aldose ketose isomerase | ribose 5 phosphate <=> D Ribulose5 phosphate | cytosol_0 | - | - | -
D ribulose 5 phosphate formate lyase L 3 4 dihydroxybutan 2 one 4 phosphate forming | D Ribulose5 phosphate => H plus + Formate + 3 4 dihydroxy 2 butanone4 phosphate | cytosol_0 | - | - | -
Formate NAD plus oxidoreductase | NAD + Formate => NADH + CO2 | cytosol_0 | - | - | -
formamidopyrimidine nucleoside triphosphate amidohydrolase | H2O + Formamidopyrimidine nucleoside triphosphate <=> H plus + Formate + 2 5 Diaminopyrimidine nucleoside triphosphate | cytosol_0 | - | - | -
S Formylglutathione hydrolase | H2O + S Formylglutathione <=> H plus + GSH + Formate | cytosol_0 | - | - | -
glutathione hydrogen peroxide oxidoreductase | 2 GSH + H2O2 => 2 H2O + Oxidized glutathione | cytosol_0 | - | - | -
S hydroxymethylglutathione synthase | GSH + Formaldehyde <=> S Hydroxymethylglutathione | cytosol_0 | - | - | -
S hydroxymethylglutathione dehydrogenase | NAD + S Hydroxymethylglutathione <=> H plus + NADH + S Formylglutathione | cytosol_0 | - | - | -
ATP D glucose 6 phosphotransferase | ATP + D Glucose <=> H plus + ADP + D glucose 6 phosphate | cytosol_0 | - | - | -
ATP NAD plus 2 phosphotransferase | ATP + NAD <=> H plus + ADP + NADP | cytosol_0 | - | - | -
3 Hydroxy 2 methylpropanoate NAD plus oxidoreductase | NAD + 3 Hydroxyisobutyrate <=> H plus + NADH + 3 Oxo 2 methylpropanoate | cytosol_0 | - | - | -
Dihydrolipoamide NAD plus oxidoreductase | NAD + Dihydrolipoamide <=> H plus + NADH + Lipoamide | cytosol_0 | - | - | -
Succinate acceptor oxidoreductase | H plus + FAD + Succinate => Fumarate + FADH2 | cytosol_0 | - | - | -
fumarate reductase | Fumarate + 2 Demethylmenaquinol 8 <=> Succinate + 2 Demethylmenaquinone 8 | cytosol_0 | - | - | -
2S 3R 3 hydroxybutane 1 2 3 tricarboxylate pyruvate lyase succinate forming | Methylisocitrate <=> Pyruvate + Succinate | cytosol_0 | - | - | -
L Alanine 3 oxopropanoate aminotransferase | 3 Oxopropanoate + L Alanine <=> Pyruvate + beta Alanine | cytosol_0 | - | - | -
D Alanine 2 oxoglutarate aminotransferase | 2 Oxoglutarate + D Alanine <=> Pyruvate + D Glutamate | cytosol_0 | - | - | -
L Serine pyruvate aminotransferase | L Serine + Pyruvate <=> L Alanine + Hydroxypyruvate | cytosol_0 | - | - | -
RXN0 6977c | H2O + L alanylglycine <=> Glycine + L Alanine | cytosol_0 | - | - | -
gamma L glutamyl L cysteine glycine ligase ADP forming | ATP + Glycine + gamma Glutamylcysteine => H plus + ADP + Phosphate + GSH | cytosol_0 | - | - | -
glutathione gamma glutamylaminopeptidase | GSH + H2O <=> L Glutamate + Cys Gly | cytosol_0 | - | - | -
L glutamate L cysteine gamma ligase ADP forming | ATP + L Glutamate + L Cysteine => H plus + gamma Glutamylcysteine + ADP + Phosphate | cytosol_0 | - | - | -
Glycerol NAD plus oxidoreductase | NAD + Glycerol <=> H plus + NADH + D Glyceraldehyde | cytosol_0 | - | - | -
hydrogen sulfide NADP plus oxidoreductase | 3 H2O + 3 NADP + H2S <=> 3 H plus + 3 NADPH + Sulfite | cytosol_0 | - | - | -
protein dithiol NADP plus oxidoreductase | NADP + Protein dithiol <=> H plus + NADPH + Protein disulfide | cytosol_0 | - | - | -
Ferredoxin NADP plus oxidoreductase | H plus + NADP + Reducedferredoxin => NADPH + Oxidizedferredoxin | cytosol_0 | - | - | -
L glutamate ferredoxin oxidoreductase transaminating | 2 L Glutamate + 2 Oxidizedferredoxin <=> 2 H plus + 2 Oxoglutarate + L Glutamine + 2 Reducedferredoxin | cytosol_0 | - | - | -
N2 succinyl L ornithine 2 oxoglutarate 5 aminotransferase | 2 Oxoglutarate + N2 Succinyl L ornithine <=> L Glutamate + N Succinyl L glutamate 5 semialdehyde | cytosol_0 | - | - | -
ATP L glutamate 5 phosphotransferase | ATP + L Glutamate => ADP + L Glutamyl 5 phosphate | cytosol_0 | - | - | -
L glutamate 5 semialdehyde NADP plus 5 oxidoreductase phosphorylating | H plus + NADPH + L Glutamyl 5 phosphate => Phosphate + NADP + L Glutamate5 semialdehyde | cytosol_0 | - | - | -
R03314 | L Glutamate5 semialdehyde => H plus + H2O + 1 Pyrroline 5 carboxylate | cytosol_0 | - | - | -
protoheme ferro lyase protoporphyrin forming | Fe2 plus + Protoporphyrin <=> 2 H plus + Heme | cytosol_0 | - | - | -
protoheme IX farnesyltransferase | H2O + Heme + Farnesyldiphosphate => PPi + H plus + hemeO | cytosol_0 | - | - | -
ATP CMP phosphotransferase | H plus + ATP + CMP <=> ADP + CDP | cytosol_0 | - | - | -
ribonucleoside diphosphate reductase CDP glutaredoxin | CDP + glutaredoxin reduced <=> H2O + dCDP + glutaredoxin oxidized | cytosol_0 | - | - | -
ATP dCDP phosphotransferase | ATP + dCDP <=> ADP + dCTP | cytosol_0 | - | - | -
dCTP aminohydrolase | H plus + H2O + dCTP => NH3 + dUTP | cytosol_0 | - | - | -
ATP dUDP phosphotransferase | ATP + dUDP <=> ADP + dUTP | cytosol_0 | - | - | -
dUTP nucleotidohydrolase | H2O + dUTP => PPi + 2 H plus + dUMP | cytosol_0 | - | - | -
7 methyl trans oct 2 enoyl ACP NAD plus oxidoreductase A specific | H plus + NADH + 7 methyl trans oct 2 enoyl ACP => NAD + 7 methyl octanoyl ACP | cytosol_0 | - | - | -
L lysine carboxy lyase cadaverine forming | H plus + L Lysine => CO2 + Cadaverine | cytosol_0 | - | - | -
ATP dCMP phosphotransferase | H plus + ATP + dCMP <=> ADP + dCDP | cytosol_0 | - | - | -
L allo threonine dehydrogenase | NADP + L Allothreonine <=> H plus + NADPH + L 2 Amino acetoacetate | cytosol_0 | - | - | -
UDP glucose NAD plus 6 oxidoreductase | H2O + 2 NAD + UDP glucose <=> 3 H plus + 2 NADH + UDPglucuronate | cytosol_0 | - | - | -
4 hydroxybenzoate NADPH oxygen oxidoreductase 3 hydroxylating | H plus + NADPH + O2 + 4 Hydroxybenzoate => H2O + NADP + Protocatechuate | cytosol_0 | - | - | -
Protocatechuate oxygen 3 4 oxidoreductase decyclizing | O2 + Protocatechuate => 2 H plus + 3 Carboxy cis cis muconate | cytosol_0 | - | - | -
Lysophospholipase L1 2 acylglycerophosphoethanolamine n C16 1 periplasm | H2O + 1 Acyl sn glycero 3 phosphoethanolamine hexadec 9 enoyl <=> H plus + Glycerophosphoethanolamine + hexadecenoate | cytosol_0 | - | - | -
Uroporphyrinogen I carboxy lyase | 4 H plus + UroporphyrinogenI => 4 CO2 + CoproporphyrinogenI | cytosol_0 | - | - | -
1 5 Phosphoribosyl 5 amino 4 imidazolecarboxamide pyrophosphate phosphoribosyltransferase | PPi + H plus + AICAR <=> PRPP + 5 Amino 4 imidazolecarboxyamide | cytosol_0 | - | - | -
IMP diphosphate phospho D ribosyltransferase | PRPP + HYXN => PPi + H plus + IMP | cytosol_0 | - | - | -
1 tetradecanoyl sn glycerol 3 phosphate O acyltransferase n C14 0 | H plus + Myristoyl ACP + 1 tetradecanoyl sn glycerol 3 phosphate => ACP + 1 2 ditetradecanoyl sn glycerol 3 phosphate | cytosol_0 | - | - | -
Acyl carrier protein acetyltransferase | CoA + Myristoyl ACP <=> Myristoyl CoA + ACP | cytosol_0 | - | - | -
myristoyl CoA acetylCoA C myristoyltransferase | Acetyl CoA + Myristoyl CoA <=> CoA + 3 Oxopalmitoyl CoA | cytosol_0 | - | - | -
myristoyl glycerol 3 phosphate O acyltransferase | Myristoyl CoA + Glycerol 3 phosphate => CoA + 1 tetradecanoyl sn glycerol 3 phosphate | cytosol_0 | - | - | -
myristoyl 1 acylglycerol 3 phosphate O acyltransferase | H plus + Myristoyl CoA + 1 tetradecanoyl sn glycerol 3 phosphate => CoA + 1 2 ditetradecanoyl sn glycerol 3 phosphate | cytosol_0 | - | - | -
CDP diacylglycerol synthetase n C14 0 | CTP + 1 2 ditetradecanoyl sn glycerol 3 phosphate => PPi + H plus + CDP 1 2 ditetradecanoylglycerol | cytosol_0 | - | - | -
15 methyl trans hexa dec 2 enoyl ACP NAD plus oxidoreductase A specific | H plus + NADH + 15 methyl trans hexa dec 2 enoyl ACP => NAD + 15 methyl hexa decanoyl ACP | cytosol_0 | - | - | -
Creatinine iminohydrolase | H plus + H2O + Creatinine <=> NH3 + N Methylhydantoin | cytosol_0 | - | - | -
2 phenylacetamide amidohydrolase | H plus + H2O + 2 Phenylacetamide <=> NH3 + PACT | cytosol_0 | - | - | -
orotidine 5 phosphate carboxy lyase UMP forming | H plus + Orotidylic acid => CO2 + UMP | cytosol_0 | - | - | -
UDPMurAcoyl L Ala D gamma Glu L Lys D Ala D Ala undecaprenyl phosphate phospho N acetylmuramoyl pentapeptide transferase | Undecaprenylphosphate + UDPMurAcoyl L Ala D gamma Glu L Lys D Ala D Ala <=> UMP + MurAcoyl L Ala D gamma Glu L Lys D Ala D Ala diphospho undecaprenol | cytosol_0 | - | - | -
Uridine 5 monophosphate phosphohydrolase | H2O + UMP => Phosphate + Uridine | cytosol_0 | - | - | -
ATP UMP phosphotransferase | H plus + ATP + UMP <=> ADP + UDP | cytosol_0 | - | - | -
UDP N acetylmuramoyl L alanyl gamma D glutamyl meso 2 6 diaminopimeloyl D alanyl D alanine undecaprenyl phosphate phospho N acetylmuramoyl pentapeptide transferase | Undecaprenylphosphate + UDP N acetylmuramoyl L alanyl D glutamyl 6 carboxy L lysyl D alanyl D alanine <=> Undecaprenyl diphospho N acetylmuramoyl L alanyl D glutamyl meso 2 6 diaminopimeloyl D alanyl D alanine + UMP | cytosol_0 | - | - | -
UDP N acetyl D glucosamine undecaprenyl diphospho N acetylmuramoyl L alanyl gamma D glutamyl meso 2 6 diaminopimeloyl D alanyl D alanine 4 beta N acetylglucosaminlytransferase | UDP N acetylglucosamine + Undecaprenyl diphospho N acetylmuramoyl L alanyl D glutamyl meso 2 6 diaminopimeloyl D alanyl D alanine <=> UDP + Undecaprenyl diphospho N acetylmuramoyl N acetylglucosamine L ala D glu meso 2 6 diaminopimeloyl D ala D ala | cytosol_0 | - | - | -
Undecaprenyl diphospho N acetylmuramoyl N acetylglucosamine | ATP + Undecaprenyl diphospho N acetylmuramoyl N acetylglucosamine L ala D glu meso 2 6 diaminopimeloyl D ala D ala + NH3 => H plus + ADP + Phosphate + Undecaprenyl diphospho N acetylmuramoyl N acetylglucosamine L alanyl D glutaminyl meso 2 6 diaminopimeloyl D alanyl D alanine | cytosol_0 | - | - | -
L ornithine carboxy lyase putrescine forming | H plus + Ornithine => CO2 + Putrescine | cytosol_0 | - | - | -
S adenosylmethioninamine putrescine 3 aminopropyltransferase | Putrescine + S Adenosylmethioninamine => H plus + 5 Methylthioadenosine + Spermidine | cytosol_0 | - | - | -
Lysophospholipase L2 2 acylglycerophosphotidate n C12 0 | H2O + 2 dodecanoyl sn glycerol 3 phosphate <=> 2 H plus + Glycerol 3 phosphate + ddca | cytosol_0 | - | - | -
5 methyltetrahydrofolate NADP plus oxidoreductase | NADP + 5 Methyltetrahydrofolate <=> H plus + NADPH + 5 10 Methylenetetrahydrofolate | cytosol_0 | - | - | -
Cytosine aminohydrolase | H plus + H2O + Cytosine => NH3 + Uracil | cytosol_0 | - | - | -
uracil hydro lyase adding D ribose 5 phosphatepseudouridine 5 phosphate forming | Uracil + ribose 5 phosphate => H2O + Pseudouridine 5 phosphate | cytosol_0 | - | - | -
UMP diphosphate phospho alpha D ribosyltransferase | PRPP + Uracil => PPi + H plus + UMP | cytosol_0 | - | - | -
hypoxanthine NAD plus oxidoreductase | HYXN + H2O + NAD <=> H plus + NADH + XAN | cytosol_0 | - | - | -
stearyl ACP acyl carrier protein transferase | H plus + CoA + Octodecanoyl ACP <=> ACP + strcoa | cytosol_0 | - | - | -
stearoyl 1 acylglycerol 3 phosphate O acyltransferase | H plus + strcoa + 1 octadecanoyl sn glycerol 3 phosphate => CoA + 1 2 dioctadecanoyl sn glycerol 3 phosphate | cytosol_0 | - | - | -
CDP diacylglycerol synthetase n C18 0 | CTP + 1 2 dioctadecanoyl sn glycerol 3 phosphate => PPi + H plus + CDP 1 2 dioctadecanoylglycerol | cytosol_0 | - | - | -
Lysophospholipase L1 2 acylglycerophosphotidate n C12 0 periplasm | H2O + 1 dodecanoyl sn glycerol 3 phosphate <=> H plus + Glycerol 3 phosphate + ddca | cytosol_0 | - | - | -
Lysophospholipase L2 2 acylglycerophosphotidate n C18 1 | H2O + 2 octadec 11 enoyl sn glycerol 3 phosphate <=> 2 H plus + octadecenoate + Glycerol 3 phosphate | cytosol_0 | - | - | -
6 methyl trans oct 2 enoyl ACP NAD plus oxidoreductase A specific | H plus + NADH + 6 methyl trans oct 2 enoyl ACP => NAD + 6 methyl octanoyl ACP | cytosol_0 | - | - | -
adenosine 3 5 phosphate 5 nucleotidohydrolase | H2O + cAMP <=> H plus + AMP | cytosol_0 | - | - | -
hexanoyl acyl carrier protein malonyl acyl carrier protein C acyltransferase decarboxylating | H plus + Malonyl acyl carrierprotein + Hexanoyl ACP => CO2 + ACP + 3 oxooctanoyl acp | cytosol_0 | - | - | -
3R 3 Hydroxyoctanoyl acyl carrier protein NADP plus oxidoreductase | NADP + R 3 Hydroxyoctanoyl acyl carrier protein <=> H plus + NADPH + 3 oxooctanoyl acp | cytosol_0 | - | - | -
Phosphatidylserine decarboxylase n C14 0 | 2 H plus + phosphatidylserine ditetradecanoyl => CO2 + phosphatidylethanolamine ditetradecanoyl | cytosol_0 | - | - | -
Lysophospholipase L2 2 acylglycerophosphoethanolamine n C12 0 | H2O + 2 Acyl sn glycero 3 phosphoethanolamine dodecanoyl <=> H plus + Glycerophosphoethanolamine + ddca | cytosol_0 | - | - | -
carbamate hydro lyase | 2 H plus + Carbamate => CO2 + NH3 | cytosol_0 | - | - | -
12 methyl trans tetra dec 2 enoyl ACP NAD plus oxidoreductase A specific | H plus + NADH + 12 methyl trans tetra dec 2 enoyl ACP => NAD + 12 methyl tetra decanoyl ACP | cytosol_0 | - | - | -
quinone reductase | H plus + NADH + 2 Demethylmenaquinone 8 => NAD + 2 Demethylmenaquinol 8 | cytosol_0 | - | - | -
Phosphatidylserine decarboxylase n C18 0 | 2 H plus + phosphatidylserine dioctadecanoyl => CO2 + phosphatidylethanolamine dioctadecanoyl | cytosol_0 | - | - | -
ATP AMP phosphotransferase | H plus + ATP + AMP <=> 2 ADP | cytosol_0 | - | - | -
Dodecanoyl acyl carrier protein malonyl CoA C acyltransferasedecarboxylating oxoacyl and enoyl reducing | 2 H plus + NADH + 2E Dodecenoyl acp => NAD + Dodecanoyl ACP | cytosol_0 | - | - | -
1 tetradecanoyl sn glycerol 3 phosphate O acyltransferase n C12 0 | H plus + 1 dodecanoyl sn glycerol 3 phosphate + Dodecanoyl ACP => ACP + 1 2 didodecanoyl sn glycerol 3 phosphate | cytosol_0 | - | - | -
acyl acyl carrier protein synthetase n C16 1 | ATP + ACP + hexadecenoate => PPi + 2 H plus + AMP + Hexadecenoyl ACP | cytosol_0 | - | - | -
ATP cobIyrinic acid a c diamide Cobeta adenosyltransferase | H plus + ATP + CobIyrinate diamide => Triphosphate + Adenosyl cobyrinate diamide | cytosol_0 | - | - | -
adenylate kinase Inorganic triphosphate | AMP + Triphosphate <=> PPi + ADP | cytosol_0 | - | - | -
polyphosphate kinase | PPi + H plus + ATP <=> ADP + Triphosphate | cytosol_0 | - | - | -
rxn42230 | 2 ATP + Reduced Flavoproteins + 2 CbiII <=> 3 H plus + 2 Triphosphate + 2 Adenosyl cobinamide + Oxidized Flavoproteins | cytosol_0 | - | - | -
Lysophospholipase L1 2 acylglycerophosphotidate n C18 1 periplasm | H2O + 1 octadec 11 enoyl sn glycerol 3 phosphate <=> 2 H plus + octadecenoate + Glycerol 3 phosphate | cytosol_0 | - | - | -
Lysophospholipase L1 2 acylglycerophosphoethanolamine n C18 1 periplasm | H2O + L 2 Lysophosphatidylethanolamine <=> H plus + octadecenoate + Glycerophosphoethanolamine | cytosol_0 | - | - | -
NAD dependent threonine 4 phosphate dehydrogenase | NAD + 4 Phosphonooxy threonine <=> H plus + NADH + 2 Amino 3 oxo 4 phosphonooxybutyrate | cytosol_0 | - | - | -
2S 3S 3 hydroxy 2 methylbutanoyl CoA NAD plus oxidoreductase | NAD + 2 methyl 3 hydroxy butyryl CoA <=> H plus + NADH + 2 Methylacetoacetyl CoA | cytosol_0 | - | - | -
sn Glycerol 3 phosphate NADP plus 2 oxidoreductase | NADP + Glycerol 3 phosphate <=> H plus + NADPH + Glycerone phosphate | cytosol_0 | - | - | -
Lysophospholipase L2 2 acylglycerophosphoethanolamine n C16 0 | H2O + 2 Acyl sn glycero 3 phosphoethanolamine n C16 0 <=> H plus + Glycerophosphoethanolamine + Palmitate | cytosol_0 | - | - | -
3 Hydroxyoctodecanoyl ACP NADP plus oxidoreductase | H plus + NADPH + 3 Oxooctodecanoyl ACP <=> NADP + 3 Hydroxyoctodecanoyl ACP | cytosol_0 | - | - | -
trans Octodec 2 enoyl ACP hydro lyase | 3 Hydroxyoctodecanoyl ACP <=> H2O + trans Octodec 2 enoyl ACP | cytosol_0 | - | - | -
vanillate oxygen oxidoreductase demethylating | H plus + NADH + O2 + Vanillate => H2O + NAD + Protocatechuate + Formaldehyde | cytosol_0 | - | - | -
L Histidinol NAD plus oxidoreductase | NAD + L Histidinol <=> H plus + NADH + L Histidinal | cytosol_0 | - | - | -
Lysophospholipase L1 2 acylglycerophosphoglycerol n C16 1 periplasm | H2O + 1 Acyl sn glycero 3 phosphoglycerol hexadec 9 enoyl <=> H plus + hexadecenoate + Glycerophosphoglycerol | cytosol_0 | - | - | -
Lysophospholipase L2 2 acylglycerophosphoglycerol n C12 0 | H2O + 2 Acyl sn glycero 3 phosphoglycerol dodecanoyl <=> H plus + ddca + Glycerophosphoglycerol | cytosol_0 | - | - | -
Lysophospholipase L1 2 acylglycerophosphotidate n C16 0 periplasm | H2O + 1 hexadecanoyl sn glycerol 3 phosphate <=> 2 H plus + Glycerol 3 phosphate + Palmitate | cytosol_0 | - | - | -
glycerol 3 phosphate acyltransferase C18 0 | H plus + Glycerol 3 phosphate + Octadecanoyl ACP => ACP + 1 octadecanoyl sn glycerol 3 phosphate | cytosol_0 | - | - | -
Acyl carrier protein acetyltransferase | H plus + CoA + hexadecanoyl acp <=> ACP + Palmitoyl CoA | cytosol_0 | - | - | -
glycerol 3 phosphate acyl coa acyltransferase 16 0 | H plus + Glycerol 3 phosphate + Palmitoyl CoA => CoA + 1 hexadecanoyl sn glycerol 3 phosphate | cytosol_0 | - | - | -
1 hexadecanoyl sn glycerol 3 phosphate O acyltransferase n C16 0 | H plus + 1 hexadecanoyl sn glycerol 3 phosphate + Palmitoyl ACP => ACP + 1 2 dihexadecanoyl sn glycerol 3 phosphate | cytosol_0 | - | - | -
palmitate acyl carrier protein ligase | ATP + ACP + Palmitate => PPi + 2 H plus + AMP + Palmitoyl ACP | cytosol_0 | - | - | -
8 methyl trans dec 2 enoyl ACP NAD plus oxidoreductase A specific | H plus + NADH + 8 methyl trans dec 2 enoyl ACP => NAD + 8 methyl decanoyl ACP | cytosol_0 | - | - | -
R05614 | S Adenosyl L methionine + 2 Octaprenyl 3 methyl 5 hydroxy 6 methoxy 1 4 benzoquinone <=> H plus + Ubiquinone 8 + S Adenosyl homocysteine | cytosol_0 | - | - | -
S Adenosyl L homocysteine homocysteinylribohydrolase | H2O + S Adenosyl homocysteine <=> S Ribosylhomocysteine + Adenine | cytosol_0 | - | - | -
Methylthioadenosine methylthioribohydrolase | H2O + 5 Methylthioadenosine <=> Adenine + 5 Methylthio D ribose | cytosol_0 | - | - | -
AMP diphosphate phospho D ribosyltransferase | PRPP + Adenine => PPi + H plus + AMP | cytosol_0 | - | - | -
Glycerate NAD plus oxidoreductase | NAD + Glycerate <=> H plus + NADH + Tartronate semialdehyde | cytosol_0 | - | - | -
14 methyl trans pentadec 2 enoyl ACP NAD plus oxidoreductase A specific | H plus + NADH + 14 methyl trans pentadec 2 enoyl ACP => NAD + 14 methyl pentadecanoyl ACP | cytosol_0 | - | - | -
13 methyl trans tetra dec 2 enoyl ACP NAD plus oxidoreductase A specific | H plus + NADH + 13 methyl trans tetra dec 2 enoyl ACP => NAD + 13 methyl tetra decanoyl ACP | cytosol_0 | - | - | -
Lysophospholipase L2 2 acylglycerophosphotidate n C18 0 | H2O + 2 octadecanoyl sn glycerol 3 phosphate <=> 2 H plus + Glycerol 3 phosphate + ocdca | cytosol_0 | - | - | -
2 5 Dihydro 5 oxofuran 2 acetate lyase decyclizing | Muconolactone <=> H plus + cis cis Muconate | cytosol_0 | - | - | -
S dihydroorotate amidohydrolase | H2O + S Dihydroorotate <=> H plus + N Carbamoyl L aspartate | cytosol_0 | - | - | -
L Homoserine NAD plus oxidoreductase | NAD + L Homoserine <=> H plus + NADH + L Aspartate4 semialdehyde | cytosol_0 | - | - | -
L Aspartate 4 semialdehyde NADP plus oxidoreductase phosphorylating | H plus + NADPH + 4 Phospho L aspartate => Phosphate + NADP + L Aspartate4 semialdehyde | cytosol_0 | - | - | -
L homoserine NADP plus oxidoreductase | NADP + L Homoserine <=> H plus + NADPH + L Aspartate4 semialdehyde | cytosol_0 | - | - | -
Lysophospholipase L2 2 acylglycerophosphoethanolamine n C18 1 | H2O + 2 Acyl sn glycero 3 phosphoethanolamine octadec 11 enoyl <=> H plus + octadecenoate + Glycerophosphoethanolamine | cytosol_0 | - | - | -
myo Inositol NAD plus 2 oxidoreductase | NAD + L Inositol <=> H plus + NADH + 2 Inosose | cytosol_0 | - | - | -
10 methyl trans undec 2 enoyl ACP NAD plus oxidoreductase A specific | H plus + NADH + 10 methyl trans undec 2 enoyl ACP => NAD + 10 methyl undecanoyl ACP | cytosol_0 | - | - | -
6 methyl trans hept 2 enoyl ACP NAD plus oxidoreductase A specific | H plus + NADH + 6 methyl trans hept 2 enoyl ACP => NAD + 6 methyl heptanoyl ACP | cytosol_0 | - | - | -
5 Dehydro 4 deoxy D glucarate hydro lyase decarboxylating | H plus + 5 Dehydro 4 deoxy D glucarate => H2O + CO2 + 2 5 Dioxopentanoate | cytosol_0 | - | - | -
2 5 dioxopentanoate NADP plus 5 oxidoreductase | H2O + NADP + 2 5 Dioxopentanoate => 2 H plus + 2 Oxoglutarate + NADPH | cytosol_0 | - | - | -
5 Amino 2 oxopentanoate 2 oxoglutarate aminotransferase | 2 Oxoglutarate + L histidinol phosphate <=> L Glutamate + imidazole acetol phosphate | cytosol_0 | - | - | -
10 Formyltetrahydrofolate L glutamate ligase ADP forming | ATP + L Glutamate + 10 Formyltetrahydrofolate => H plus + ADP + Phosphate + 10 Formyl THF L glutamate | cytosol_0 | - | - | -
S Adenosyl L methionine uroporphyrin III C methyltransferase | NAD + Precorrin 2 <=> 2 H plus + NADH + Sirohydrochlorin | cytosol_0 | - | - | -
L threonine O 3 phosphate carboxy lyase | H plus + L Threonine phosphate => CO2 + R 1 Aminopropan 2 yl phosphate | cytosol_0 | - | - | -
adenosylcobyric acid R 1 aminopropan 2 yl phosphate ligase | ATP + R 1 Aminopropan 2 yl phosphate + Adenosylcobyric acid => H plus + ADP + Phosphate + Adenosyl cobinamide phosphate | cytosol_0 | - | - | -
Lysophospholipase L2 2 acylglycerophosphoethanolamine n C14 0 | H2O + 2 Acyl sn glycero 3 phosphoethanolamine tetradecanoyl <=> H plus + Glycerophosphoethanolamine + Myristic acid | cytosol_0 | - | - | -
Guanylate kinase | H plus + GMP + dATP <=> GDP + dADP | cytosol_0 | - | - | -
ribonucleoside diphosphate reductase ADP glutaredoxin | ADP + glutaredoxin reduced <=> H2O + dADP + glutaredoxin oxidized | cytosol_0 | - | - | -
ATP dAMP phosphotransferase | H plus + ATP + dAMP <=> ADP + dADP | cytosol_0 | - | - | -
dATP pyruvate 2 O phosphotransferase | Pyruvate + dATP <=> H plus + Phosphoenolpyruvate + dADP | cytosol_0 | - | - | -
Phosphoenolpyruvate D erythrose 4 phosphate C 1 carboxyvinyltransferase phosphate hydrolysing 2 carboxy 2 oxoethyl forming | H2O + Phosphoenolpyruvate + D Erythrose4 phosphate => Phosphate + DAHP | cytosol_0 | - | - | -
2 Dehydro 3 deoxy D arabino heptonate 7 phosphate phosphate lyase cyclyzing | DAHP => Phosphate + 5 Dehydroquinate | cytosol_0 | - | - | -
3 Dehydroquinate hydro lyase | 5 Dehydroquinate => H2O + 3 Dehydroshikimate | cytosol_0 | - | - | -
Shikimate NADP plus 3 oxidoreductase | NADP + Shikimate <=> H plus + NADPH + 3 Dehydroshikimate | cytosol_0 | - | - | -
Mevalonate NADP plus oxidoreductase CoA acylating | 2 H plus + 2 NADPH + HMG CoA => CoA + 2 NADP + Mevalonic acid | cytosol_0 | - | - | -
ATP R mevalonate 5 phosphotransferase | ATP + Mevalonic acid => H plus + ADP + 5 phosphomevalonate | cytosol_0 | - | - | -
2 3 Dihydroxy 3 methylpentanoate NADP plus oxidoreductase isomerizing | NADP + 2 3 Dihydroxy 3 methylvalerate <=> H plus + NADPH + R 3 Hydroxy 3 methyl 2 oxopentanoate | cytosol_0 | - | - | -
isohexadecanoyl phosphatidylserine decarboxylase | 2 H plus + Diisohexadecanoylphosphatidylserine => CO2 + Diisohexadecanoylphosphatidylethanolamine | cytosol_0 | - | - | -
Lysophospholipase L2 2 acylglycerophosphoethanolamine n C18 0 | H2O + 2 Acyl sn glycero 3 phosphoethanolamine n C18 0 <=> H plus + Glycerophosphoethanolamine + ocdca | cytosol_0 | - | - | -